Glycerophospholipid metabolism in Vallitalea sp S15 (part 1 of 2)
Subsystem of AGORA2 Vallitalea sp S15, a genome-scale metabolic model of Vallitalea sp S15, version 2.01. It holds 163 reactions and 21 genes.

1. 14-methyl-hexa-decanoyl-ACP[acyl-carrier-protein] transferase, EC 2.3.1.180
   14-methyl-hexa-decanoyl-ACP + CoA <-> acyl carrier protein + fa12coa,Anteiso-C17:0 CoA Anteisoheptadecanoyl-CoA  (cytosol)
   Genes: C1Y58_RS21670

2. 2-methylbutanoyl-CoA[acyl-carrier-protein] transferase, EC 2.3.1.180
   2-methylbutanoyl-CoA(4-) + acyl carrier protein <-> 2-methylbutanoyl-ACP,2-methylbutyryl-ACP + CoA  (cytosol)
   Genes: C1Y58_RS21670

3. 12-methyl-tetra-decanoyl-ACP[acyl-carrier-protein] transferase, EC 2.3.1.180
   12-methyl-tetra-decanoyl-ACP + CoA <-> acyl carrier protein + fa4coa,Anteiso-C15:0 CoA Anteisopentadecanoyl-CoA  (cytosol)
   Genes: C1Y58_RS21670

4. 2-methylpropionyl-CoA[acyl-carrier-protein] transferase, EC 2.3.1.180
   acyl carrier protein + isobutyryl-CoA(4-) <-> 2-methylpropionyl-ACP,isobutyryl-ACP + CoA  (cytosol)
   Genes: C1Y58_RS21670

5. 14-methyl-pentadecanoyl-ACP[acyl-carrier-protein] transferase, EC 2.3.1.180
   14-methyl-pentadecanoyl-ACP + CoA <-> acyl carrier protein + fa6coa,Iso-C16:0 CoA Isohexadecanoyl-CoA  (cytosol)
   Genes: C1Y58_RS21670

6. 15-methyl-hexa-decanoyl-ACP[acyl-carrier-protein] transferase, EC 2.3.1.180
   15-methyl-hexa-decanoyl-ACP + CoA <-> acyl carrier protein + fa11coa, Iso-C17:0 CoA Isoheptadecanoyl-CoA  (cytosol)
   Genes: C1Y58_RS21670

7. 13-methyl-tetra-decanoyl-ACP[acyl-carrier-protein] transferase, EC 2.3.1.180
   13-methyl-tetra-decanoyl-ACP + CoA <-> acyl carrier protein + fa3coa,Iso-C15:0 CoA Isopentadecanoyl-CoA  (cytosol)
   Genes: C1Y58_RS21670

8. 12-methyl-tridecanoyl-ACP[acyl-carrier-protein] transferase, EC 2.3.1.180
   12-methyl-tridecanoyl-ACP + CoA <-> acyl carrier protein + fa1coa,Iso-C14:0 CoA Isotetradecanoyl-CoA  (cytosol)
   Genes: C1Y58_RS21670

9. 3-methylbutanoyl-CoA[acyl-carrier-protein] transferase, EC 2.3.1.180
   acyl carrier protein + Isovaleryl-CoA <-> 3-methylbutanoyl-ACP,isovaleryl-ACP + CoA  (cytosol)
   Genes: C1Y58_RS21670

10. hexadecanoyl-ACP[acyl-carrier-protein] transferase, EC 2.3.1.180
   CoA + Palmitoyl-ACP (n-C16:0ACP) <-> acyl carrier protein + Palmitoyl-CoA (n-C16:0CoA)  (cytosol)
   Genes: C1Y58_RS21670

11. stearyl-ACP[acyl-carrier-protein] transferase, EC 2.3.1.180
   CoA + Octadecanoyl-ACP (n-C18:0ACP) <-> acyl carrier protein + Stearoyl-CoA (n-C18:0CoA)  (cytosol)
   Genes: C1Y58_RS21670

12. tetradecanoyl-ACP[acyl-carrier-protein] transferase, EC 2.3.1.180
   CoA + Myristoyl-ACP (n-C14:0ACP) <-> acyl carrier protein + Tetradecanoyl-CoA (n-C14:0CoA)  (cytosol)
   Genes: C1Y58_RS21670

13. myristoyl-1-acylglycerol-3-phosphate O-acyltransferase, EC 2.3.1.51
   1-tetradecanoyl-sn-glycerol 3-phosphate + Tetradecanoyl-CoA (n-C14:0CoA) -> CoA + 1,2-ditetradecanoyl-sn-glycerol 3-phosphate  (cytosol)
   Genes: C1Y58_RS12560 or C1Y58_RS14075

14. CDP-diacylglycerol synthetase (n-C14:0), EC 2.7.7.41
   CTP + H+ + 1,2-ditetradecanoyl-sn-glycerol 3-phosphate -> CDP-1,2-ditetradecanoylglycerol + Diphosphate  (cytosol)
   Genes: C1Y58_RS19475

15. Phosphatidylglycerol synthase (n-C14:0), EC 2.7.8.5
   CDP-1,2-ditetradecanoylglycerol + Glycerol 3-phosphate -> CMP + H+ + Phosphatidylglycerophosphate (ditetradecanoyl, n-C14:0)  (cytosol)
   Genes: C1Y58_RS10265

16. Phosphatidylserine syntase (n-C14:0), EC 2.7.8.8
   CDP-1,2-ditetradecanoylglycerol + L-serine -> CMP + H+ + phosphatidylserine (ditetradecanoyl, n-C14:0)  (cytosol)
   Genes: C1Y58_RS08045

17. stearoyl-1-acylglycerol-3-phosphate O-acyltransferase, EC 2.3.1.51
   1-octadecanoyl-sn-glycerol 3-phosphate + Stearoyl-CoA (n-C18:0CoA) -> CoA + 1,2-dioctadecanoyl-sn-glycerol 3-phosphate  (cytosol)
   Genes: C1Y58_RS14075 or C1Y58_RS12560

18. CDP-diacylglycerol synthetase (n-C18:0), EC 2.7.7.41
   CTP + H+ + 1,2-dioctadecanoyl-sn-glycerol 3-phosphate -> CDP-1,2-dioctadecanoylglycerol + Diphosphate  (cytosol)
   Genes: C1Y58_RS19475

19. Phosphatidylglycerol synthase (n-C18:0), EC 2.7.8.5
   CDP-1,2-dioctadecanoylglycerol + Glycerol 3-phosphate -> CMP + H+ + Phosphatidylglycerophosphate (dioctadecanoyl, n-C18:0)  (cytosol)
   Genes: C1Y58_RS10265

20. phosphatidylglycerol phosphate phosphatase (n-C18:0), EC 3.1.3.27
   H2O + Phosphatidylglycerophosphate (dioctadecanoyl, n-C18:0) -> Phosphatidylglycerol (dioctadecanoyl, n-C18:0) + phosphate  (cytosol)

21. stearoyl-cardiolipin synthase, EC 2.7.8.-
   2 Phosphatidylglycerol (dioctadecanoyl, n-C18:0) <-> cardiolipin (tetraoctadecanoyl, n-C18:0) + Glycerol  (cytosol)
   Genes: C1Y58_RS17970

22. myristoyl-cardiolipin synthase, EC 2.7.8.-
   2 Phosphatidylglycerol (ditetradecanoyl, n-C14:0) <-> cardiolipin (tetratetradecanoyl, n-C14:0) + Glycerol  (cytosol)
   Genes: C1Y58_RS17970

23. palmitoyl-cardiolipin synthase, EC 2.7.8.-
   2 Phosphatidylglycerol (dihexadecanoyl, n-C16:0) <-> cardiolipin (tetrahexadecanoyl, n-C16:0) + Glycerol  (cytosol)
   Genes: C1Y58_RS17970

24. anteisopentadecanoyl-cardiolipin synthase, EC 2.7.8.-
   2 Phosphatidylglycerol (12-methyl-tetradecanoyl, anteiso-C15) <-> cardiolipin (12-methyl-tetradecanoyl, anteiso-C15) + Glycerol  (cytosol)
   Genes: C1Y58_RS17970

25. anteisoheptadecanoyl-cardiolipin synthase, EC 2.7.8.-
   2 Phosphatidylglycerol (14-methyl-hexadecanoyl, anteiso-C17) <-> cardiolipin (14-methyl-hexadecanoyl, anteiso-C17) + Glycerol  (cytosol)
   Genes: C1Y58_RS17970

26. isotetradecanoyl-cardiolipin synthase, EC 2.7.8.-
   2 Phosphatidylglycerol (12-methyltridecanoyl, iso-C14) <-> cardiolipin (12-methyl-tridecanoyl, iso-C14) + Glycerol  (cytosol)
   Genes: C1Y58_RS17970

27. isopentadecanoyl-cardiolipin synthase, EC 2.7.8.-
   2 Phosphatidylglycerol (13-methyltetradecanoyl, iso-C15) <-> cardiolipin (13-methyl-tetradecanoyl, iso-C15) + Glycerol  (cytosol)
   Genes: C1Y58_RS17970

28. isohexadecanoyl-cardiolipin synthase, EC 2.7.8.-
   2 Phosphatidylglycerol (14-methylpentadecanoyl, iso-C16) <-> cardiolipin (14-methyl-pentadecanoyl, iso-C16) + Glycerol  (cytosol)
   Genes: C1Y58_RS17970

29. isoheptadecanoyl-cardiolipin synthase, EC 2.7.8.-
   2 Phosphatidylglycerol (15-methyl-hexadecanoyl, iso-C17) <-> cardiolipin (15-methyl-hexadecanoyl, iso-C17) + Glycerol  (cytosol)
   Genes: C1Y58_RS17970

30. Glycerol dehydrogenase, EC 1.1.1.6
   Glycerol + NAD+ -> glycerone + H+ + NADH  (cytosol)
   Genes: C1Y58_RS13620

31. dihydroxyacetone kinase, EC 2.7.1.29
   ATP + glycerone -> ADP + Dihydroxyacetone phosphate + H+  (cytosol)
   Genes: C1Y58_RS13375 or C1Y58_RS13380

32. Glycerol-3-Phosphate Dehydrogenase (NAD), EC 1.1.1.94
   Glycerol 3-phosphate + NAD+ <-> Dihydroxyacetone phosphate + H+ + NADH  (cytosol)
   Genes: C1Y58_RS23975

33. Glycerol Kinase, EC 2.7.1.30
   ATP + Glycerol -> ADP + Glycerol 3-phosphate + H+  (cytosol)
   Genes: C1Y58_RS13520 or C1Y58_RS23980 or C1Y58_RS09085

34. glycerol-3-phosphate acyltransferase (C12:0), EC 2.3.1.15
   Dodecanoyl-ACP (n-C12:0ACP) + Glycerol 3-phosphate -> 1-acyl-sn-glycerol 3-phosphate(2-) + acyl carrier protein  (cytosol)
   Genes: (C1Y58_RS23970 or C1Y58_RS18200) and C1Y58_RS09980

35. 1-tetradecanoyl-sn-glycerol 3-phosphate O-acyltransferase (n-C12:0), EC 2.3.1.51
   1-acyl-sn-glycerol 3-phosphate(2-) + Dodecanoyl-ACP (n-C12:0ACP) -> acyl carrier protein + 1,2-didodecanoyl-sn-glycerol 3-phosphate  (cytosol)
   Genes: C1Y58_RS14075 or C1Y58_RS12560

36. CDP-diacylglycerol synthetase (n-C12:0), EC 2.7.7.41
   CTP + H+ + 1,2-didodecanoyl-sn-glycerol 3-phosphate -> CDP-1,2-didodecanoylglycerol + Diphosphate  (cytosol)
   Genes: C1Y58_RS19475

37. Phosphatidylglycerol synthase (n-C12:0), EC 2.7.8.5
   CDP-1,2-didodecanoylglycerol + Glycerol 3-phosphate -> CMP + H+ + Phosphatidylglycerophosphate (didodecanoyl, n-C12:0)  (cytosol)
   Genes: C1Y58_RS10265

38. Phosphatidylserine syntase (n-C12:0), EC 2.7.8.8
   CDP-1,2-didodecanoylglycerol + L-serine -> CMP + H+ + phosphatidylserine (didodecanoyl, n-C12:0)  (cytosol)
   Genes: C1Y58_RS08045

39. Lysophospholipase L1 (2-acylglycerophosphotidate, n-C12:0), EC 3.1.1.5
   1-acyl-sn-glycerol 3-phosphate(2-) + H2O -> laurate + Glycerol 3-phosphate + H+  (cytosol)
   Genes: C1Y58_RS23020

40. glycerol-3-phosphate acyltransferase (C14:0), EC 2.3.1.15
   Glycerol 3-phosphate + Myristoyl-ACP (n-C14:0ACP) -> 1-tetradecanoyl-sn-glycerol 3-phosphate + acyl carrier protein  (cytosol)
   Genes: C1Y58_RS09980 and (C1Y58_RS18200 or C1Y58_RS23970)

41. 1-tetradecanoyl-sn-glycerol 3-phosphate O-acyltransferase (n-C14:0), EC 2.3.1.51
   1-tetradecanoyl-sn-glycerol 3-phosphate + Myristoyl-ACP (n-C14:0ACP) -> acyl carrier protein + 1,2-ditetradecanoyl-sn-glycerol 3-phosphate  (cytosol)
   Genes: C1Y58_RS12560 or C1Y58_RS14075

42. Lysophospholipase L1 (2-acylglycerophosphotidate, n-C14:0), EC 3.1.1.5
   1-tetradecanoyl-sn-glycerol 3-phosphate + H2O -> Glycerol 3-phosphate + H+ + tetradecanoate (n-C14:0)  (cytosol)
   Genes: C1Y58_RS23020

43. glycerol-3-phosphate acyltransferase (C14:1), EC 2.3.1.15
   Glycerol 3-phosphate + cis-tetradec-7-enoyl-[acyl-carrier protein] (n-C14:1) -> 1-tetradec-7-enoyl-sn-glycerol 3-phosphate + acyl carrier protein  (cytosol)
   Genes: C1Y58_RS09980 and (C1Y58_RS18200 or C1Y58_RS23970)

44. 1-tetradec-7-enoyl-sn-glycerol 3-phosphate O-acyltransferase (n-C14:1), EC 2.3.1.51
   1-tetradec-7-enoyl-sn-glycerol 3-phosphate + cis-tetradec-7-enoyl-[acyl-carrier protein] (n-C14:1) -> acyl carrier protein + 1,2-ditetradec-7-enoyl-sn-glycerol 3-phosphate  (cytosol)
   Genes: C1Y58_RS12560 or C1Y58_RS14075

45. CDP-diacylglycerol synthetase (n-C14:1), EC 2.7.7.41
   CTP + H+ + 1,2-ditetradec-7-enoyl-sn-glycerol 3-phosphate -> CDP-1,2-ditetradec-7-enoylglycerol + Diphosphate  (cytosol)
   Genes: C1Y58_RS19475

46. Phosphatidylglycerol synthase (n-C14:1), EC 2.7.8.5
   CDP-1,2-ditetradec-7-enoylglycerol + Glycerol 3-phosphate -> CMP + H+ + Phosphatidylglycerophosphate (ditetradec-7-enoyl, n-C14:1)  (cytosol)
   Genes: C1Y58_RS10265

47. Phosphatidylserine syntase (n-C14:1), EC 2.7.8.8
   CDP-1,2-ditetradec-7-enoylglycerol + L-serine -> CMP + H+ + phosphatidylserine (ditetradec-7-enoyl, n-C14:1)  (cytosol)
   Genes: C1Y58_RS08045

48. Lysophospholipase L1 (2-acylglycerophosphotidate, n-C14:1), EC 3.1.1.5
   1-tetradec-7-enoyl-sn-glycerol 3-phosphate + H2O -> Glycerol 3-phosphate + H+ + tetradecenoate (n-C14:1)  (cytosol)
   Genes: C1Y58_RS23020

49. glycerol-3-phosphate acyltransferase (C16:0), EC 2.3.1.15
   Glycerol 3-phosphate + Palmitoyl-ACP (n-C16:0ACP) -> 1-hexadecanoyl-sn-glycerol 3-phosphate + acyl carrier protein  (cytosol)
   Genes: (C1Y58_RS18200 or C1Y58_RS23970) and C1Y58_RS09980

50. palmitoyl-1-acylglycerol-3-phosphate O-acyltransferase, EC 2.3.1.51
   1-hexadecanoyl-sn-glycerol 3-phosphate + Palmitoyl-CoA (n-C16:0CoA) -> CoA + 1,2-dihexadecanoyl-sn-glycerol 3-phosphate  (cytosol)
   Genes: C1Y58_RS14075 or C1Y58_RS12560

51. CDP-diacylglycerol synthetase (n-C16:0), EC 2.7.7.41
   CTP + H+ + 1,2-dihexadecanoyl-sn-glycerol 3-phosphate -> CDP-1,2-dihexadecanoylglycerol + Diphosphate  (cytosol)
   Genes: C1Y58_RS19475

52. Phosphatidylglycerol synthase (n-C16:0), EC 2.7.8.5
   CDP-1,2-dihexadecanoylglycerol + Glycerol 3-phosphate -> CMP + H+ + Phosphatidylglycerophosphate (dihexadecanoyl, n-C16:0)  (cytosol)
   Genes: C1Y58_RS10265

53. Phosphatidylserine syntase (n-C16:0), EC 2.7.8.8
   CDP-1,2-dihexadecanoylglycerol + L-serine -> CMP + H+ + phosphatidylserine (dihexadecanoyl, n-C16:0)  (cytosol)
   Genes: C1Y58_RS08045

54. 1-hexadecanoyl-sn-glycerol 3-phosphate O-acyltransferase (n-C16:0), EC 2.3.1.51
   1-hexadecanoyl-sn-glycerol 3-phosphate + Palmitoyl-ACP (n-C16:0ACP) -> acyl carrier protein + 1,2-dihexadecanoyl-sn-glycerol 3-phosphate  (cytosol)
   Genes: C1Y58_RS14075 or C1Y58_RS12560

55. Lysophospholipase L1 (2-acylglycerophosphotidate, n-C16:0), EC 3.1.1.5
   1-hexadecanoyl-sn-glycerol 3-phosphate + H2O -> Glycerol 3-phosphate + H+ + Hexadecanoate (n-C16:0)  (cytosol)
   Genes: C1Y58_RS23020

56. glycerol-3-phosphate acyltransferase (C16:1), EC 2.3.1.15
   Glycerol 3-phosphate + cis-hexadec-9-enoyl-[acyl-carrier protein] (n-C16:1) -> 1-hexadec-9-enoyl-sn-glycerol 3-phosphate + acyl carrier protein  (cytosol)
   Genes: C1Y58_RS09980 and (C1Y58_RS18200 or C1Y58_RS23970)

57. 1-hexadec-7-enoyl-sn-glycerol 3-phosphate O-acyltransferase (n-C16:1), EC 2.3.1.51
   1-hexadec-9-enoyl-sn-glycerol 3-phosphate + cis-hexadec-9-enoyl-[acyl-carrier protein] (n-C16:1) -> acyl carrier protein + 1,2-dihexadec-9-enoyl-sn-glycerol 3-phosphate  (cytosol)
   Genes: C1Y58_RS12560 or C1Y58_RS14075

58. CDP-diacylglycerol synthetase (n-C16:1), EC 2.7.7.41
   CTP + H+ + 1,2-dihexadec-9-enoyl-sn-glycerol 3-phosphate -> CDP-1,2-dihexadec-9-enoylglycerol + Diphosphate  (cytosol)
   Genes: C1Y58_RS19475

59. Phosphatidylglycerol synthase (n-C16:1), EC 2.7.8.5
   CDP-1,2-dihexadec-9-enoylglycerol + Glycerol 3-phosphate -> CMP + H+ + Phosphatidylglycerophosphate (dihexadec-9-enoyl, n-C16:1)  (cytosol)
   Genes: C1Y58_RS10265

60. Phosphatidylserine syntase (n-C16:1), EC 2.7.8.8
   CDP-1,2-dihexadec-9-enoylglycerol + L-serine -> CMP + H+ + phosphatidylserine (dihexadec-9-enoyl, n-C16:1)  (cytosol)
   Genes: C1Y58_RS08045

61. Lysophospholipase L1 (2-acylglycerophosphotidate, n-C16:1), EC 3.1.1.5
   1-hexadec-9-enoyl-sn-glycerol 3-phosphate + H2O -> Glycerol 3-phosphate + H+ + Hexadecenoate (n-C16:1)  (cytosol)
   Genes: C1Y58_RS23020

62. glycerol-3-phosphate acyltransferase (C18:0), EC 2.3.1.15
   Glycerol 3-phosphate + Octadecanoyl-ACP (n-C18:0ACP) -> 1-octadecanoyl-sn-glycerol 3-phosphate + acyl carrier protein  (cytosol)
   Genes: C1Y58_RS09980 and (C1Y58_RS23970 or C1Y58_RS18200)

63. 1-octadecanoyl-sn-glycerol 3-phosphate O-acyltransferase (n-C18:0), EC 2.3.1.51
   1-octadecanoyl-sn-glycerol 3-phosphate + Octadecanoyl-ACP (n-C18:0ACP) -> acyl carrier protein + 1,2-dioctadecanoyl-sn-glycerol 3-phosphate  (cytosol)
   Genes: C1Y58_RS14075 or C1Y58_RS12560

64. Lysophospholipase L1 (2-acylglycerophosphotidate, n-C18:0), EC 3.1.1.5
   1-octadecanoyl-sn-glycerol 3-phosphate + H2O -> Glycerol 3-phosphate + H+ + octadecanoate (n-C18:0)  (cytosol)
   Genes: C1Y58_RS23020

65. glycerol-3-phosphate acyltransferase (C18:1), EC 2.3.1.15
   Glycerol 3-phosphate + cis-octadec-11-enoyl-[acyl-carrier protein] (n-C18:1) -> 1-octadec-11-enoyl-sn-glycerol 3-phosphate + acyl carrier protein  (cytosol)
   Genes: (C1Y58_RS23970 or C1Y58_RS18200) and C1Y58_RS09980

66. 1-octadec-7-enoyl-sn-glycerol 3-phosphate O-acyltransferase (n-C18:1), EC 2.3.1.51
   1-octadec-11-enoyl-sn-glycerol 3-phosphate + cis-octadec-11-enoyl-[acyl-carrier protein] (n-C18:1) -> acyl carrier protein + 1,2-dioctadec-11-enoyl-sn-glycerol 3-phosphate  (cytosol)
   Genes: C1Y58_RS14075 or C1Y58_RS12560

67. CDP-diacylglycerol synthetase (n-C18:1), EC 2.7.7.41
   CTP + H+ + 1,2-dioctadec-11-enoyl-sn-glycerol 3-phosphate -> CDP-1,2-dioctadec-11-enoylglycerol + Diphosphate  (cytosol)
   Genes: C1Y58_RS19475

68. Phosphatidylglycerol synthase (n-C18:1), EC 2.7.8.5
   CDP-1,2-dioctadec-11-enoylglycerol + Glycerol 3-phosphate -> CMP + H+ + Phosphatidylglycerophosphate (dioctadec-11-enoyl, n-C18:1)  (cytosol)
   Genes: C1Y58_RS10265

69. Phosphatidylserine syntase (n-C18:1), EC 2.7.8.8
   CDP-1,2-dioctadec-11-enoylglycerol + L-serine -> CMP + H+ + phosphatidylserine (dioctadec-11-enoyl, n-C18:1)  (cytosol)
   Genes: C1Y58_RS08045

70. Lysophospholipase L1 (2-acylglycerophosphotidate, n-C18:1), EC 3.1.1.5
   1-octadec-11-enoyl-sn-glycerol 3-phosphate + H2O -> Glycerol 3-phosphate + H+ + octadecenoate (n-C18:1)  (cytosol)
   Genes: C1Y58_RS23020

71. anteisopentadecanoyl-glycerol-3-phosphate O-acyltransferase, EC 2.3.1.15
   fa4coa,Anteiso-C15:0 CoA Anteisopentadecanoyl-CoA + Glycerol 3-phosphate + H+ -> 1-anteisopentadecanoyl-sn-glycerol 3-phosphate (12-methyl-tetradecanoyl, anteiso-C15) + CoA  (cytosol)
   Genes: C1Y58_RS09980 and (C1Y58_RS23970 or C1Y58_RS18200)

72. anteisopentadecanoyl-1-acylglycerol-3-phosphate O-acyltransferase, EC 2.3.1.51
   1-anteisopentadecanoyl-sn-glycerol 3-phosphate (12-methyl-tetradecanoyl, anteiso-C15) + fa4coa,Anteiso-C15:0 CoA Anteisopentadecanoyl-CoA -> CoA + H+ + 1,2-dianteisopentadecanoyl-sn-glycerol 3-phosphate (12-methyl-tetradecanoyl, anteiso-C15)  (cytosol)
   Genes: C1Y58_RS12560 or C1Y58_RS14075

73. anteisopentadecanoyl-phosphatidate cytidylyltransferase, EC 2.7.7.41
   CTP + H+ + 1,2-dianteisopentadecanoyl-sn-glycerol 3-phosphate (12-methyl-tetradecanoyl, anteiso-C15) -> CDP-1,2-dianteisopentadecanoylglycerol (12-methyl-tetradecanoyl, anteiso-C15) + Diphosphate  (cytosol)
   Genes: C1Y58_RS19475

74. anteisopentadecanoyl-CDPdiacylglycerolsn-glycerol-3-phosphate 3-phosphatidyltransferase, EC 2.7.8.5
   CDP-1,2-dianteisopentadecanoylglycerol (12-methyl-tetradecanoyl, anteiso-C15) + Glycerol 3-phosphate -> CMP + H+ + Phosphatidylglycerophosphate (12-methyl-tetradecanoyl, anteiso-C15)  (cytosol)
   Genes: C1Y58_RS10265

75. anteisopentadecanoyl-CDPdiacylglycerol-serine O-phosphatidyltransferase, EC 2.7.8.8
   CDP-1,2-dianteisopentadecanoylglycerol (12-methyl-tetradecanoyl, anteiso-C15) + L-serine -> CMP + H+ + Phosphatidylserine (12-methyl-tetradecanoyl, anteiso-C15)  (cytosol)
   Genes: C1Y58_RS08045

76. anteisoheptadecanoyl-glycerol-3-phosphate O-acyltransferase, EC 2.3.1.15
   fa12coa,Anteiso-C17:0 CoA Anteisoheptadecanoyl-CoA + Glycerol 3-phosphate -> 1-anteisoheptadecanoyl-sn-glycerol 3-phosphate (14-methyl-hexadecanoyl, anteiso-C17) + CoA  (cytosol)
   Genes: C1Y58_RS09980 and (C1Y58_RS23970 or C1Y58_RS18200)

77. anteisoheptadecanoyl-1-acylglycerol-3-phosphate O-acyltransferase, EC 2.3.1.51
   1-anteisoheptadecanoyl-sn-glycerol 3-phosphate (14-methyl-hexadecanoyl, anteiso-C17) + fa12coa,Anteiso-C17:0 CoA Anteisoheptadecanoyl-CoA -> CoA + 1,2-dianteisoheptadecanoyl-sn-glycerol 3-phosphate (14-methyl-hexadecanoyl, anteiso-C17)  (cytosol)
   Genes: C1Y58_RS14075 or C1Y58_RS12560

78. anteisoheptadecanoyl-phosphatidate cytidylyltransferase, EC 2.7.7.41
   CTP + H+ + 1,2-dianteisoheptadecanoyl-sn-glycerol 3-phosphate (14-methyl-hexadecanoyl, anteiso-C17) -> CDP-1,2-dianteisoheptadecanoylglycerol (14-methyl-hexadecanoyl, anteiso-C17) + Diphosphate  (cytosol)
   Genes: C1Y58_RS19475

79. anteisoheptadecanoyl-CDPdiacylglycerolsn-glycerol-3-phosphate 3-phosphatidyltransferase, EC 2.7.8.5
   CDP-1,2-dianteisoheptadecanoylglycerol (14-methyl-hexadecanoyl, anteiso-C17) + Glycerol 3-phosphate -> CMP + H+ + Phosphatidylglycerophosphate (14-methyl-hexadecanoyl, anteiso-C17)  (cytosol)
   Genes: C1Y58_RS10265

80. anteisoheptadecanoyl-Phosphatidylglycerophosphate phosphohydrolase, EC 3.1.3.27
   H2O + Phosphatidylglycerophosphate (14-methyl-hexadecanoyl, anteiso-C17) -> Phosphatidylglycerol (14-methyl-hexadecanoyl, anteiso-C17) + phosphate  (cytosol)

81. anteisoheptadecanoyl-CDPdiacylglycerol-serine O-phosphatidyltransferase, EC 2.7.8.8
   CDP-1,2-dianteisoheptadecanoylglycerol (14-methyl-hexadecanoyl, anteiso-C17) + L-serine -> CMP + H+ + Phosphatidylserine (14-methyl-hexadecanoyl, anteiso-C17)  (cytosol)
   Genes: C1Y58_RS08045

82. anteisoheptadecanoyl-phosphatidylserine decarboxylase, EC 4.1.1.65
   H+ + Phosphatidylserine (14-methyl-hexadecanoyl, anteiso-C17) -> CO2 + Phosphatidylethanolamine (14-methyl-hexadecanoyl, anteiso-C17)  (cytosol)

83. anteisoheptadecanoyl-phosphatidic acid phosphatase, EC 3.1.3.4
   H2O + 1,2-dianteisoheptadecanoyl-sn-glycerol 3-phosphate (14-methyl-hexadecanoyl, anteiso-C17) -> 1,2-Dianteisoheptadecanoyl-sn-glycerol + phosphate  (cytosol)